A KEGG organism pathway
Organism: Yersinia pestis CO92 (biovar Orientalis) (Prokaryotes > Bacteria > Enterobacteria > Yersinia)
Genes are placed on KEGG's reference pathway by orthology. The organism may not use every step.

Reaction sequence 1
(1) D-Fructose 6-phosphate => D-Glucosamine 6-phosphate. L-Glutamine + D-Fructose 6-phosphate <=> L-Glutamate + D-Glucosamine 6-phosphate (R00768, EC 2.6.1.16). Catalysed by glutamine---fructose-6-phosphate transaminase (isomerizing): glmS (YPO4118).
(2) D-Glucosamine 6-phosphate => alpha-D-Glucosamine 1-phosphate. alpha-D-Glucosamine 1-phosphate <=> D-Glucosamine 6-phosphate (R02060, EC 5.4.2.10). Catalysed by phosphoglucosamine mutase: mrsA (YPO3500).
(3) alpha-D-Glucosamine 1-phosphate => N-Acetyl-alpha-D-glucosamine 1-phosphate. Acetyl-CoA + alpha-D-Glucosamine 1-phosphate <=> CoA + N-Acetyl-alpha-D-glucosamine 1-phosphate (R05332, EC 2.3.1.157). Catalysed by bifunctional UDP-N-acetylglucosamine pyrophosphorylase / glucosamine-1-phosphate N-acetyltransferase: glmU (YPO4119).
(4) N-Acetyl-alpha-D-glucosamine 1-phosphate => UDP-N-acetyl-alpha-D-glucosamine. UTP + N-Acetyl-alpha-D-glucosamine 1-phosphate <=> Diphosphate + UDP-N-acetyl-alpha-D-glucosamine (R00416, EC 2.7.7.23). Catalysed by bifunctional UDP-N-acetylglucosamine pyrophosphorylase / glucosamine-1-phosphate N-acetyltransferase: glmU.
(5) UDP-N-acetyl-alpha-D-glucosamine => UDP-N-acetyl-3-(1-carboxyvinyl)-D-glucosamine. Phosphoenolpyruvate + UDP-N-acetyl-alpha-D-glucosamine <=> UDP-N-acetyl-3-(1-carboxyvinyl)-D-glucosamine + Orthophosphate (R00660, EC 2.5.1.7). Catalysed by UDP-N-acetylglucosamine 1-carboxyvinyltransferase: murA (YPO3569).
(6) UDP-N-acetyl-3-(1-carboxyvinyl)-D-glucosamine => UDP-N-acetylmuramate. UDP-N-acetylmuramate + NAD+ <=> UDP-N-acetyl-3-(1-carboxyvinyl)-D-glucosamine + NADH + H+ (R03191, EC 1.3.1.98). Catalysed by UDP-N-acetylmuramate dehydrogenase: murB (YPO3760). Alternatively: UDP-N-acetylmuramate + NADP+ <=> UDP-N-acetyl-3-(1-carboxyvinyl)-D-glucosamine + NADPH + H+ (R03192, EC 1.3.1.98). Catalysed by UDP-N-acetylmuramate dehydrogenase: murB.

Reaction sequence 2
(1) Sedoheptulose 7-phosphate <=> D-glycero-beta-D-manno-Heptose 7-phosphate (R05645, EC 5.3.1.28). Catalysed by D-sedoheptulose 7-phosphate isomerase: gmhA (YPO3243).
(2) D-glycero-beta-D-manno-Heptose 7-phosphate => D-glycero-beta-D-manno-Heptose 1,7-bisphosphate. ATP + D-glycero-beta-D-manno-Heptose 7-phosphate <=> ADP + D-glycero-beta-D-manno-Heptose 1,7-bisphosphate (R05646, EC 2.7.1.167). Catalysed by D-beta-D-heptose 7-phosphate kinase / D-beta-D-heptose 1-phosphate adenosyltransferase: rfaE (YPO0654).
(3) D-glycero-beta-D-manno-Heptose 1,7-bisphosphate => D-glycero-beta-D-manno-Heptose 1-phosphate. D-glycero-beta-D-manno-Heptose 1,7-bisphosphate + H2O <=> D-glycero-beta-D-manno-Heptose 1-phosphate + Orthophosphate (R05647, EC 3.1.3.82). Catalysed by D-glycero-D-manno-heptose 1,7-bisphosphate phosphatase: YPO1074.
(4) D-glycero-beta-D-manno-Heptose 1-phosphate => ADP-D-glycero-beta-D-manno-heptose. ATP + D-glycero-beta-D-manno-Heptose 1-phosphate <=> Diphosphate + ADP-D-glycero-beta-D-manno-heptose (R05644, EC 2.7.7.70). Catalysed by D-beta-D-heptose 7-phosphate kinase / D-beta-D-heptose 1-phosphate adenosyltransferase: rfaE.
(5) ADP-D-glycero-beta-D-manno-heptose <=> ADP-L-glycero-beta-D-manno-heptose (R05176, EC 5.1.3.20). Catalysed by ADP-L-glycero-D-manno-heptose 6-epimerase: htrM (YPO0058).

Reaction sequence 3
(1) D-Ribulose 5-phosphate => D-Arabinose 5-phosphate. D-Arabinose 5-phosphate <=> D-Ribulose 5-phosphate (R01530, EC 5.3.1.13). Catalysed by arabinose-5-phosphate isomerase: YPO3577.
(2) D-Arabinose 5-phosphate => 3-Deoxy-D-manno-octulosonate 8-phosphate. 3-Deoxy-D-manno-octulosonate 8-phosphate + Orthophosphate <=> Phosphoenolpyruvate + D-Arabinose 5-phosphate + H2O (R03254, EC 2.5.1.55). Catalysed by 2-dehydro-3-deoxyphosphooctonate aldolase (KDO 8-P synthase): kdsA (YPO2021).
(3) 3-Deoxy-D-manno-octulosonate 8-phosphate => 3-Deoxy-D-manno-octulosonate. 3-Deoxy-D-manno-octulosonate 8-phosphate + H2O <=> 3-Deoxy-D-manno-octulosonate + Orthophosphate (R03350, EC 3.1.3.45). Catalysed by 3-deoxy-D-manno-octulosonate 8-phosphate phosphatase (KDO 8-P phosphatase): YPO3578.
(4) 3-Deoxy-D-manno-octulosonate => CMP-3-deoxy-D-manno-octulosonate. CTP + 3-Deoxy-D-manno-octulosonate <=> Diphosphate + CMP-3-deoxy-D-manno-octulosonate (R03351, EC 2.7.7.38). Catalysed by 3-deoxy-manno-octulosonate cytidylyltransferase (CMP-KDO synthetase): kdsB (YPO1400).

Reaction sequence 4
(1) UDP-glucose => UDP-glucuronate. UDP-glucose + H2O + 2 NAD+ <=> UDP-glucuronate + 2 NADH + 2 H+ (R00286, EC 1.1.1.22). Catalysed by UDPglucose 6-dehydrogenase: YPO2174.
(2) UDP-glucuronate => UDP-L-Ara4O. UDP-glucuronate + NAD+ <=> UDP-L-Ara4O + CO2 + NADH + H+ (R07658, EC 1.1.1.305). Catalysed by UDP-4-amino-4-deoxy-L-arabinose formyltransferase / UDP-glucuronic acid dehydrogenase (UDP-4-keto-hexauronic acid decarboxylating): YPO2420.
(3) UDP-L-Ara4O => UDP-L-Ara4N. UDP-L-Ara4O + L-Glutamate <=> UDP-L-Ara4N + 2-Oxoglutarate (R07659, EC 2.6.1.87). Catalysed by UDP-4-amino-4-deoxy-L-arabinose-oxoglutarate aminotransferase: YPO2422.
(4) UDP-L-Ara4N => UDP-L-Ara4FN. 10-Formyltetrahydrofolate + UDP-L-Ara4N <=> Tetrahydrofolate + UDP-L-Ara4FN (R07660, EC 2.1.2.13). Catalysed by UDP-4-amino-4-deoxy-L-arabinose formyltransferase / UDP-glucuronic acid dehydrogenase (UDP-4-keto-hexauronic acid decarboxylating): YPO2420.
(5) UDP-L-Ara4FN => Undecaprenyl phosphate alpha-L-Ara4FN. UDP-L-Ara4FN + di-trans,poly-cis-Undecaprenyl phosphate <=> Undecaprenyl phosphate alpha-L-Ara4FN + UDP (R07661, EC 2.4.2.53). Catalysed by undecaprenyl-phosphate 4-deoxy-4-formamido-L-arabinose transferase: pmrF (YPO2421).
(6) Undecaprenyl phosphate alpha-L-Ara4FN => Undecaprenyl phosphate alpha-L-Ara4N. Undecaprenyl phosphate alpha-L-Ara4FN + H2O <=> Undecaprenyl phosphate alpha-L-Ara4N + Formate (R07662, EC 3.5.1.-). Catalysed by undecaprenyl phosphate-alpha-L-ara4FN deformylase: YPO2419.

Reaction sequence 5
(1) D-Glucose 1-phosphate => dTDP-glucose. dTTP + D-Glucose 1-phosphate <=> Diphosphate + dTDP-glucose (R02328, EC 2.7.7.24). Catalysed by glucose-1-phosphate thymidylyltransferase: rffH (YPO3861).
(2) dTDP-glucose => dTDP-4-oxo-6-deoxy-D-glucose. dTDP-glucose <=> dTDP-4-oxo-6-deoxy-D-glucose + H2O (R06513, EC 4.2.1.46). Catalysed by dTDP-glucose 4,6-dehydratase: rffG (YPO3862).
(3) dTDP-4-oxo-6-deoxy-D-glucose => dTDP-4-amino-4,6-dideoxy-D-galactose. dTDP-4-amino-4,6-dideoxy-D-galactose + 2-Oxoglutarate <=> dTDP-4-oxo-6-deoxy-D-glucose + L-Glutamate (R04438, EC 2.6.1.59). Catalysed by dTDP-4-amino-4,6-dideoxygalactose transaminase: b3791 (YPO3859).
(4) dTDP-4-amino-4,6-dideoxy-D-galactose => dTDP-4-acetamido-4,6-dideoxy-alpha-D-galactose. Acetyl-CoA + dTDP-4-amino-4,6-dideoxy-D-galactose <=> CoA + dTDP-4-acetamido-4,6-dideoxy-alpha-D-galactose (R10142, EC 2.3.1.210). Catalysed by dTDP-4-amino-4,6-dideoxy-D-galactose acyltransferase: b3790 (YPO3860).

Reaction sequence 6
(1) alpha-D-Glucose => alpha-D-Glucose 6-phosphate. ATP + alpha-D-Glucose <=> ADP + alpha-D-Glucose 6-phosphate (R01786, EC 2.7.1.2). Catalysed by glucokinase: glk (YPO2977).
(2) alpha-D-Glucose 6-phosphate => D-Glucose 1-phosphate. D-Glucose 1-phosphate <=> alpha-D-Glucose 6-phosphate (R00959, EC 5.4.2.2). Catalysed by phosphoglucomutase: pgm (YPO2686).
(3) D-Glucose 1-phosphate => UDP-glucose. UTP + D-Glucose 1-phosphate <=> Diphosphate + UDP-glucose (R00289, EC 2.7.7.9). Catalysed by UTP--glucose-1-phosphate uridylyltransferase: galU (YPO1539), galF (YPO1540).

Reaction sequence 7
(1) D-Fructose 6-phosphate <=> D-Mannose 6-phosphate. D-Mannose 6-phosphate <=> D-Fructose 6-phosphate (R00772, EC 5.3.1.8). Catalysed by mannose-6-phosphate isomerase: manA (YPO2263).
(2) D-Mannose 6-phosphate <=> D-Mannose 1-phosphate (R01818, EC 5.4.2.8). Catalysed by phosphomannomutase: manB (YPO2479), manB (YPO3097).
(3) D-Mannose 1-phosphate => GDP-mannose. GTP + D-Mannose 1-phosphate <=> Diphosphate + GDP-mannose (R00885, EC 2.7.7.13). Catalysed by mannose-1-phosphate guanylyltransferase: manC (YPO3099).

Reaction sequence 8
(1) alpha-D-Galactose => alpha-D-Galactose 1-phosphate. ATP + alpha-D-Galactose <=> ADP + alpha-D-Galactose 1-phosphate (R01092, EC 2.7.1.6). Catalysed by galactokinase: galA (YPO1137).
(2) alpha-D-Galactose 1-phosphate => UDP-alpha-D-galactose. UDP-glucose + alpha-D-Galactose 1-phosphate <=> D-Glucose 1-phosphate + UDP-alpha-D-galactose (R00955, EC 2.7.7.12). Catalysed by UDPglucose--hexose-1-phosphate uridylyltransferase: galB (YPO1138).

Reaction sequence 9
(1) UDP-N-acetyl-alpha-D-glucosamine <=> UDP-N-acetyl-D-mannosamine (R00420, EC 5.1.3.14). Catalysed by UDP-N-acetylglucosamine 2-epimerase (non-hydrolysing): nfrC (YPO3864).
(2) UDP-N-acetyl-D-mannosamine => UDP-N-acetyl-D-mannosaminouronate. UDP-N-acetyl-D-mannosamine + 2 NAD+ + H2O <=> UDP-N-acetyl-D-mannosaminouronate + 2 NADH + 2 H+ (R03317, EC 1.1.1.336). Catalysed by UDP-N-acetyl-D-mannosaminuronic acid dehydrogenase: b3787 (YPO3863).

Reaction sequence 10 (genes listed for only part of it)
(1) D-Glucose 1-phosphate => CDP-glucose. CTP + D-Glucose 1-phosphate <=> Diphosphate + CDP-glucose (R00956, EC 2.7.7.33). Catalysed by glucose-1-phosphate cytidylyltransferase: ddhA (YPO3115).
(2) CDP-glucose => CDP-4-dehydro-6-deoxy-D-glucose. Reaction R02426. No gene is listed for this step.
(3) CDP-4-dehydro-6-deoxy-D-glucose => CDP-4-dehydro-3,6-dideoxy-D-glucose. CDP-4-dehydro-3,6-dideoxy-D-glucose + NAD+ + H2O <=> CDP-4-dehydro-6-deoxy-D-glucose + NADH + H+ (R03391, EC 1.17.1.1). Catalysed by CDP-4-dehydro-6-deoxyglucose reductase, E3: ascD (YPO3116); CDP-4-dehydro-6-deoxyglucose reductase, E1: ddhC (YPO3113). Alternatively: CDP-4-dehydro-3,6-dideoxy-D-glucose + NADP+ + H2O <=> CDP-4-dehydro-6-deoxy-D-glucose + NADPH + H+ (R03392, EC 1.17.1.1). Catalysed by CDP-4-dehydro-6-deoxyglucose reductase, E3: ascD; CDP-4-dehydro-6-deoxyglucose reductase, E1: ddhC.
(4) CDP-4-dehydro-3,6-dideoxy-D-glucose => CDP-3,6-dideoxy-D-glucose. CDP-3,6-dideoxy-D-glucose + NADP+ <=> CDP-4-dehydro-3,6-dideoxy-D-glucose + NADPH + H+ (R04265, EC 1.1.1.342). Catalysed by CDP-paratose synthetase: prt (YPO3112).
(5) CDP-3,6-dideoxy-D-glucose => CDP-3,6-dideoxy-D-mannose. Reaction R04266. No gene is listed for this step.

Reaction sequence 11 (genes listed for only part of it)
(1) Sedoheptulose 7-phosphate <=> D-glycero-alpha-D-manno-Heptose 7-phosphate (R09769, EC 5.3.1.28). Catalysed by D-sedoheptulose 7-phosphate isomerase: gmhA.
(2) D-glycero-alpha-D-manno-Heptose 7-phosphate => D-glycero-alpha-D-manno-Heptose 1,7-bisphosphate. Reaction R09770. No gene is listed for this step.
(3) D-glycero-alpha-D-manno-Heptose 1,7-bisphosphate => D-glycero-alpha-D-manno-Heptose 1-phosphate. D-glycero-alpha-D-manno-Heptose 1,7-bisphosphate + H2O <=> D-glycero-alpha-D-manno-Heptose 1-phosphate + Orthophosphate (R09771, EC 3.1.3.83). Catalysed by D-glycero-D-manno-heptose 1,7-bisphosphate phosphatase: YPO1074.
(4) D-glycero-alpha-D-manno-Heptose 1-phosphate => GDP-D-glycero-alpha-D-manno-heptose. Reaction R09772. No gene is listed for this step.

Further reactions
- 1,6-Anhydro-N-acetyl-beta-muramate => N-Acetylmuramic acid 6-phosphate. ATP + 1,6-Anhydro-N-acetyl-beta-muramate + H2O <=> ADP + N-Acetylmuramic acid 6-phosphate (R12755, EC 2.7.1.170). Catalysed by anhydro-N-acetylmuramic acid kinase: YPO2372.
- N-Acetyl-D-glucosamine => N-Acetyl-D-glucosamine 6-phosphate. ATP + N-Acetyl-D-glucosamine <=> ADP + N-Acetyl-D-glucosamine 6-phosphate (R01201, EC 2.7.1.59). Catalysed by N-acetylglucosamine kinase: YPO1629.
- UDP-glucose <=> UDP-alpha-D-galactose (R00291, EC 5.1.3.2). Catalysed by UDP-glucose 4-epimerase: galD (YPO1139).
- D-Glucose 1-phosphate => ADP-glucose. ATP + D-Glucose 1-phosphate <=> Diphosphate + ADP-glucose (R00948, EC 2.7.7.27). Catalysed by glucose-1-phosphate adenylyltransferase: glgC (YPO3940).
- alpha-D-Glucose 6-phosphate <=> D-Fructose 6-phosphate (R13199, EC 5.3.1.9). Catalysed by glucose-6-phosphate isomerase: pgi (YPO3718).
- D-Fructose => D-Fructose 6-phosphate. ATP + D-Fructose <=> ADP + D-Fructose 6-phosphate (R00760, EC 2.7.1.4). Catalysed by fructokinase: YPO3211.

This pathway is Biosynthesis of nucleotide sugars - Yersinia pestis CO92 (biovar Orientalis).
KEGG pathway ype01250
Class: Pathway map

Modules complete in this genome
- CMP-KDO biosynthesis, ribulose-5P => CMP-KDO (M00063)
- ADP-LDmanHep biosynthesis, sedoheptulose-7P => ADP-LDmanHep (M00064)
- UDP-Glc biosynthesis, Glc => UDP-Glc (M00549)
- Und-P-alpha-L-Ara4N biosynthesis, UDP-Glc => UDP-L-Ara4FN => Und-P-alpha-L-Ara4N (M00761)
- UDP-Gal biosynthesis, Gal => UDP-Gal (M00554)
- UDP-GlcNAc biosynthesis, prokaryotes, Fru-6P => UDP-GlcNAc (M00909)
- UDP-MurNAc biosynthesis, Fru-6P => UDP-MurNAc (M00995)
- UDP-ManNAcA biosynthesis, UDP-GlcNAc => UDP-ManNAcA (M01014)
- dTDP-D-Fuc4NAc biosynthesis, Glc-1P => dTDP-D-Fuc4NAc (M01025)
- GDP-Man biosynthesis, Fru-6P => GDP-Man (M01000)
